Listeria_monocytogenes_serotype_7_SLCC_2482 (opencobra/cobratoolbox): Cholesterol metabolism
Organism: Listeria monocytogenes serotype 7
3 reactions and 5 genes.

1. dimethylallyltranstransferase, EC 2.5.1.1
   Dimethylallyl diphosphate + Isopentenyl diphosphate -> Diphosphate + Geranyl diphosphate  (cytosol)
   Genes: 863767.5.peg.1420

2. geranyltranstransferase, EC 2.5.1.10
   Isopentenyl diphosphate + Geranyl diphosphate -> Diphosphate + Farnesyl diphosphate  (cytosol)
   Genes: 863767.5.peg.1420

3. farnesyltranstransferase, EC 2.5.1.29
   Isopentenyl diphosphate + Farnesyl diphosphate -> Diphosphate + 2-trans,6-trans,10-trans-geranylgeranyl diphosphate(3-)  (cytosol)
   Genes: (863767.5.peg.1997 or 863767.5.peg.2662) or (863767.5.peg.1995 or 863767.5.peg.2663)

Genes: 863767.5.peg.1420, 863767.5.peg.1997, 863767.5.peg.2662, 863767.5.peg.1995, 863767.5.peg.2663